One subsystem of AGORA2 Methyloversatilis universalis Fam50001, a genome-scale metabolic model of Methyloversatilis universalis Fam50001, version 2.01: 6 reactions and 6 genes.
Reactions are grouped by the subsystem they have in other AGORA2 strains.

- S-Adenosyl-L-methionine + Mg-protoporphyrin IX (iMEO21, iAF692) -> S-Adenosyl-L-homocysteine + proton + Mg-Protoporphyrin IX 13-monomethyl ester in the cytoplasm. S-adenosyl-L-methionine:magnesium-protoporphyrin-IX O-methyltransferase, encoded by g.216519.CDS.2859.
- proton + Mg-Protoporphyrin IX 13-monomethyl ester + Nicotinamide adenine dinucleotide phosphate - reduced + O2 -> Water + 13(1)-Hydroxy-Mg-protoporphyrin IX 13-monomethyl ester + Nicotinamide adenine dinucleotide phosphate in the cytoplasm. magnesium-protoporphyrin-IX 13-monomethyl ester,NADPH:oxygen oxidoreductase (hydroxylating), encoded by g.216519.CDS.2664.
- proton + 13(1)-Hydroxy-Mg-protoporphyrin IX 13-monomethyl ester + Nicotinamide adenine dinucleotide phosphate - reduced + O2 -> 2 Water + Nicotinamide adenine dinucleotide phosphate + 13(1)-Oxo-Mg-protoporphyrin IX 13-monomethyl ester in the cytoplasm. magnesium-protoporphyrin-IX 13-monomethyl ester,NADPH:oxygen oxidoreductase (hydroxylating), encoded by g.216519.CDS.2664.
- proton + Nicotinamide adenine dinucleotide phosphate - reduced + O2 + 13(1)-Oxo-Mg-protoporphyrin IX 13-monomethyl ester -> Divinylprotochlorophyllide + 2 Water + Nicotinamide adenine dinucleotide phosphate in the cytoplasm. magnesium-protoporphyrin-IX 13-monomethyl ester,NADPH:oxygen oxidoreductase (hydroxylating), encoded by g.216519.CDS.2664.
- ATP + Reduced ferredoxin + Water + Protochlorophyllide -> ADP + Chlorophyllide + Oxidized ferredoxin + hydrogenphosphate in the cytoplasm. ATP-dependent ferredoxin:protochlorophyllide-a 7,8-oxidoreductase, encoded by g.216519.CDS.2417 or g.216519.CDS.2427 or g.216519.CDS.2750.
- Chlorophyllide + Phytyl diphosphate -> Chlorophyll a + Diphosphate in the cytoplasm. chlorophyllide-a:phytyl-diphosphate phytyltransferase, encoded by g.216519.CDS.2553.

Subsystem: Porphyrin and chlorophyll metabolism